Lipopolysaccharide biosynthesis in an organism or community that the file does not name
Subsystem of Mycoplasmoidaceae_MAG_04__testmultiplegenomes_RAST_fbamodel_SEED_model (TheMEMOLab/SalmonMicrobialGenomeAtlas_SMGA), a genome-scale metabolic model of an organism or community that the file does not name. It holds 16 reactions.
The model file names no subsystems; reactions are grouped by the subsystem or pathway that their identifiers have in BiGG, VMH, KEGG or MetaCyc, so a group may be only a fragment of its pathway.

1. 3 Hydroxytetradecanoly acyl carrier protein UDP N acetyl glucosamine 3 O 3 hydroxytetradecanoyltransferase (rxn06729_c0), EC 2.3.1.129
   UDP-N-acetylglucosamine + HMA + H+ → ACP + UDP-3-O-(beta-hydroxymyristoyl)-N-acetylglucosamine  (cytosol_0)
   Genes: unknown gene

2. UDP 3 O 3R 3 hydroxymyristoyl N acetylglucosamine amidohydrolase (rxn03146_c0), EC 3.5.1.108
   H2O + UDP-3-O-(beta-hydroxymyristoyl)-N-acetylglucosamine → UDP-3-O-(beta-hydroxymyristoyl)-D-glucosamine + Acetate  (cytosol_0)
   Genes: unknown gene

3. 3R 3 hydroxymyristoyl acyl carrier protein UDP 3 O 3R 3 hydroxymyristoyl alpha D glucosamine N acetyltransferase (rxn06723_c0), EC 2.3.1.191
   UDP-3-O-(beta-hydroxymyristoyl)-D-glucosamine + HMA → ACP + UDP-2,3-bis(3-hydroxytetradecanoyl)glucosamine  (cytosol_0)
   Genes: unknown gene

4. UDP 2 3 bis3 hydroxytetradecanoylglucosamine 2 3 bis 3 hydroxytetradecanoyl alpha D glucosaminyl 1 phosphate 2 3 bis3 hydroxytetradecanoyl glucosaminyltransferase (rxn03159_c0), EC 2.4.1.182
   UDP-2,3-bis(3-hydroxytetradecanoyl)glucosamine + Lipid X → Lipid A disaccharide + UDP  (cytosol_0)
   Genes: unknown gene

5. ATP 2 3 2 3 tetrakis3 hydroxytetradecanoyl D glucosaminyl beta D 1 6 glucosaminyl alpha phosphate 4 O phosphotransferase (rxn03181_c0), EC 2.7.1.130
   Lipid A disaccharide + ATP → ADP + H+ + Lipid IV(A)  (cytosol_0)
   Genes: unknown gene

6. CMP 3 deoxy D manno oct 2 ulosonate lipid IVA 3 deoxy D manno oct 2 ulosonate transferase (rxn03182_c0), EC 2.4.99.12
   Lipid IV(A) + CMP-KDO → KDO-lipid IV(A) + CMP + H+  (cytosol_0)
   Genes: unknown gene

7. CMP 3 deoxy D manno oct 2 ulosonate KDO lipid IVA 3 deoxy D manno oct 2 ulosonate transferase (rxn03439_c0), EC 2.4.99.13
   CMP-KDO + KDO-lipid IV(A) → H+ + CMP + kdo2-lipid iva  (cytosol_0)
   Genes: unknown gene

8. Endotoxin Synthesis (lauroyl transferase) (rxn06865_c0), EC 2.3.1.-, 2.3.1.241
   Dodecanoyl-ACP + kdo2-lipid iva → Lauroyl-KDO2-lipid IV(A) + ACP  (cytosol_0)
   Genes: unknown gene

9. Endotoxin Synthesis (myristoyl transferase) (rxn06848_c0), EC 2.3.1.-
   Lauroyl-KDO2-lipid IV(A) + Myristoyl-ACP → kdo2-lipid a + ACP  (cytosol_0)
   Genes: unknown gene

10. UDP 2 3 bis3R 3 hydroxymyristoyl alpha D glucosamine 2 3 bis3R 3 hydroxymyristoyl beta D glucosaminyl 1 phosphate phosphohydrolase (rxn03130_c0), EC 3.6.1.54
   H2O + UDP-2,3-bis(3-hydroxytetradecanoyl)glucosamine → Lipid X + UMP + 2 H+  (cytosol_0)
   Genes: unknown gene

11. CTP:3-deoxy-D-manno-octulosonate cytidylyltransferase (rxn02405_c0), EC 2.7.7.38
   CTP + KDO → H+ + CMP-KDO + PPi  (cytosol_0)
   Genes: unknown gene

12. D glycero beta D manno heptose 7 phosphate aldose ketose isomerase (rxn03917_c0), EC 5.3.1.28
   Sedoheptulose7-phosphate → D-Glycero-D-manno-heptose7-phosphate  (cytosol_0)
   Genes: unknown gene

13. ATP D glycero beta D manno heptose 7 phosphate 1 phosphotransferase (rxn03918_c0), EC 2.7.1.167
   ATP + D-Glycero-D-manno-heptose7-phosphate → H+ + ADP + D-Glycero-D-manno-heptose1-7-bisphosphate  (cytosol_0)
   Genes: unknown gene

14. D glycero beta D manno heptose 1 7 bisphosphate 7 phosphohydrolase (rxn03919_c0), EC 3.1.3.82
   D-Glycero-D-manno-heptose1-7-bisphosphate + H2O → D-Glycero-D-manno-heptose1-phosphate + Phosphate  (cytosol_0)
   Genes: unknown gene

15. ATP D glycero beta D manno heptose 1 phosphate adenylyltransferase (rxn03916_c0), EC 2.7.7.70
   D-Glycero-D-manno-heptose1-phosphate + ATP → PPi + ADP-D-glycero-D-manno-heptose  (cytosol_0)
   Genes: unknown gene

16. ADP-D-glycero-D-manno-heptose 6-epimerase (rxn03511_c0), EC 5.1.3.20
   ADP-D-glycero-D-manno-heptose → ADP-L-glycero-D-manno-heptose  (cytosol_0)
   Genes: unknown gene